One subsystem of Oscillatoria-nigro-viridis (paromita98/RECONSTRUCTION-OF-GENOME-SCALE-METABOLIC-MODEL), a genome-scale metabolic model of an organism or community that the file does not name: 7 reactions and 2 genes.

1. L-Cysteine hydrogen-sulfide-lyase (deaminating; pyruvate-forming), EC 4.4.1.1, 4.4.1.28
   H2O + L-Cysteine -> H+ + NH3 + Pyruvate + H2S  (cytosol)
   Genes: NC_019729_1_3553033_3553962 or NC_019729_1_5587316_5586384

2. L-Cystine L-Cysteine-lyase (deaminating), EC 4.4.1.13, 4.4.1.6, 4.4.1.8
   H2O + L-Cystine <-> NH3 + Pyruvate + Thiocysteine  (cytosol)

3. Cystathionine L-homocysteine-lyase (deaminating), EC 4.4.1.13, 4.4.1.6, 4.4.1.8
   H2O + Cystathionine -> NH3 + Pyruvate + Homocysteine  (cytosol)

4. Selenocystathionine L-homocysteine-lyase (deaminating), EC 4.4.1.13, 4.4.1.6, 4.4.1.8
   H2O + Selenocystathionine -> NH3 + Pyruvate + Selenohomocysteine  (cytosol)

5. S-Alkyl-L-cysteine alkylthiol-lyase (deaminating), EC 4.4.1.13, 4.4.1.6, 4.4.1.8
   H2O + H+ + S-Alkyl-L-cysteine -> NH3 + Pyruvate + Alkyl thiol  (cytosol)

6. RS-CH2-CH(NH3+)COO- thiol-lyase (deaminating), EC 4.4.1.13, 4.4.1.6, 4.4.1.8
   H2O + H+ + S-Aryl-L-cysteine -> NH3 + Pyruvate + RSH  (cytosol)

7. L-cystathionine L-homocysteine-lyase (deaminating; pyruvate-forming), EC 4.4.1.13, 4.4.1.6, 4.4.1.8
   H2O + (2R)-2-azaniumyl-4-{[(2R)-2-azaniumyl-2-carboxylatoethyl]sulfanyl}butanoate -> NH3 + Pyruvate + Homocysteine  (cytosol)

Subsystem: glucosinolate biosynthesis from trihomomethionine